One subsystem of 1946415.0 (lanl/friendlyNets), a genome-scale metabolic model of Dialister sp. UBA1703: 3 reactions and 2 genes.
The model file names no subsystems; reactions are grouped by the subsystem or pathway that their identifiers have in BiGG, VMH, KEGG or MetaCyc, so a group may be only a fragment of its pathway.

reaction | equation | compartment | EC | gene rule | PMID
D-Fructose 1-phosphate D-glyceraldehyde-3-phosphate-lyase | D-fructose-1-phosphate ⇌ D-Glyceraldehyde + Glycerone-phosphate | cytosol | 4.1.2.13 | MCI6792187.1 | -
D-Mannose 6-phosphate 1,6-phosphomutase | D-mannose-6-phosphate ⇌ D-Mannose1-phosphate | cytosol | 5.4.2.8 | MCI6792961.1 | -
D-Mannitol-1-phosphate:NAD+ 5-oxidoreductase | NAD + D-mannitol-1-phosphate → NADH + H+ + 6-O-phosphonato-beta-D-fructofuranose | cytosol | 1.1.1.140 | - | -

Subsystem: Fructose and mannose metabolism